Lysine metabolism in Prevotella corporis DSM 18810 = JCM 8529
Subsystem of Prevotella_corporis_DSM_18810 (opencobra/cobratoolbox), a genome-scale metabolic model of Prevotella corporis DSM 18810 = JCM 8529. It holds 7 reactions and 4 genes.

1. L,L-diaminopimelate aminotransferase (26DAPLLAT)
   LL-2,6-Diaminoheptanedioate + 2-Oxoglutarate <-> L-glutamate(1-) + Water + proton + 2,3,4,5-Tetrahydrodipicolinate  (cytosol)

2. Lysine biosynthesis AAA pathway 2/AcetylCoA to Lysine (ACCOALYS2)
   N2-Acetyl-L-aminoadipyl-delta-phosphate + Nicotinamide adenine dinucleotide phosphate - reduced -> N2-Acetyl-L-aminoadipate semialdehyde + Nicotinamide adenine dinucleotide phosphate + hydrogenphosphate  (cytosol)
   Genes: g.207237.CDS.301

3. diaminopimelate epimerase (DAPE), EC 5.1.1.7
   LL-2,6-Diaminoheptanedioate <-> meso-2,6-Diaminoheptanedioate  (cytosol)

4. diaminopimelate decarboxylase (DAPDC), EC 4.1.1.20
   meso-2,6-Diaminoheptanedioate + proton -> carbon dioxide + L-lysinium(1+)  (cytosol)
   Genes: g.207237.CDS.1731

5. dihydrodipicolinate synthase (DHDPS)
   L-Aspartate 4-semialdehyde + pyruvate -> 2,3-Dihydrodipicolinate + 2 Water + proton  (cytosol)
   Genes: g.207237.CDS.1043

6. dihydrodipicolinate reductase (NADPH) (DHDPRy), EC 1.3.1.26
   2,3-Dihydrodipicolinate + proton + Nicotinamide adenine dinucleotide phosphate - reduced -> Nicotinamide adenine dinucleotide phosphate + 2,3,4,5-Tetrahydrodipicolinate  (cytosol)
   Genes: g.207237.CDS.571

7. L-2-Amino-6-oxopimelate conversion to 2,3,4,5-Tetrahydrodipicolinate (spontaneous) (L2A6ODs)
   L-2-Amino-6-oxopimelate -> Water + proton + 2,3,4,5-Tetrahydrodipicolinate  (cytosol)
   Genes: unknown gene

Genes: g.207237.CDS.301, g.207237.CDS.1731, g.207237.CDS.571, g.207237.CDS.1043